Path2Models BMID000000140218: Pyruvate metabolism
Organism: Pseudomonas stutzeri (strain ATCC 17588 / DSM 5190 / CCUG 11256 / JCM 5965 / LMG 11199 / NCIMB 11358 / Stanier 221)
37 reactions and 49 genes.
The model assigns no subsystems; reactions are grouped by the KEGG pathway of their KEGG reaction, so a group may be only a fragment of its pathway. Arrows are two-way because the pipeline did not curate directions.

1. Acetyl-CoA:acetyl-CoA C-acetyltransferase (MNXR341_i), EC 2.3.1.16, 2.3.1.9
   CoA + acetoacetyl-CoA(4-) <-> 2 acetyl-CoA(4-)  (intracellular)
   Genes: PSTAB_1811 or PSTAB_2403 or PSTAB_3259

2. acetyl-CoA:enzyme N6-(dihydrolipoyl)lysine S-acetyltransferase (MNXR15075_i), EC 2.3.1.12
   dihydrolipoylprotein + acetyl-CoA(4-) <-> CoA + [Dihydrolipoyllysine-residue acetyltransferase] S-acetyldihydrolipoyllysine  (intracellular)
   Genes: PSTAB_3804 or PSTAB_1774 or PSTAB_2899 or PSTAB_2901 or PSTAB_3803

3. R03270 (MNXR59470_i), EC 1.2.4.1
   H(+) + [Dihydrolipoyllysine-residue acetyltransferase] S-acetyldihydrolipoyllysine + Thiamine diphosphate <-> 2-Hydroxyethyl-ThPP + Enzyme N6-(lipoyl)lysine  (intracellular)
   Genes: PSTAB_2899 or PSTAB_2901 or PSTAB_3803 or PSTAB_1774 or PSTAB_3804

4. pyruvate:thiamin diphosphate acetaldehydetransferase (decarboxylating) (MNXR59103_i), EC 1.2.4.1, 2.2.1.6, 4.1.1.1
   H(+) + H(+) + pyruvate + Thiamine diphosphate <-> CO(2) + 2-Hydroxyethyl-ThPP  (intracellular)
   Genes: PSTAB_2899 or PSTAB_2901 or PSTAB_3803 or PSTAB_3303 or PSTAB_3304 or PSTAB_1774 or PSTAB_3804

5. ATP:oxaloacetate carboxy-lyase (transphosphorylating;phosphoenolpyruvate-forming) (MNXR4383_i), EC 4.1.1.49
   CO(2) + ADP + phosphoenolpyruvate <-> ATP + oxaloacetate  (intracellular)
   Genes: PSTAB_0324 or PSTAB_2731

6. Pyruvate:carbon-dioxide ligase (ADP-forming) (MNXR4112_i), EC 6.4.1.1
   pyruvate + ATP + bicarbonate <-> H(+) + oxaloacetate + ADP + phosphate  (intracellular)
   Genes: PSTAB_0250 or PSTAB_0251 or PSTAB_1315 or PSTAB_1316 or PSTAB_1317

7. phosphate:oxaloacetate carboxy-lyase (adding phosphate;phosphoenolpyruvate-forming) (MNXR4381_i), EC 4.1.1.31
   H(+) + oxaloacetate + phosphate <-> CO(2) + H2O + phosphoenolpyruvate  (intracellular)
   Genes: PSTAB_2731 or PSTAB_0324

8. oxaloacetate carboxy-lyase (pyruvate-forming) (MNXR3932_i), EC 1.1.1.38, 1.1.1.40, 4.1.1.-, 4.1.1.3
   H(+) + oxaloacetate <-> CO(2) + pyruvate  (intracellular)
   Genes: PSTAB_1315 or PSTAB_1316 or PSTAB_1317 or PSTAB_0250 or PSTAB_0251

9. (S)-Malate:NADP+ oxidoreductase(oxaloacetate-decarboxylating) (MNXR3471_i), EC 1.1.1.38, 1.1.1.39, 1.1.1.40, 4.1.1.3
   CO(2) + pyruvate + NADPH <-> NADP(+) + (S)-malate  (intracellular)
   Genes: PSTAB_0588

10. (S)-malate hydro-lyase (fumarate-forming) (MNXR2338_i), EC 4.2.1.2
   H2O + fumarate(2-) <-> (S)-malate  (intracellular)
   Genes: PSTAB_1051 or PSTAB_1591

11. (S)-Malate:(acceptor) oxidoreductase (MNXR59231_i), EC 1.1.5.4, 1.1.99.16
   H(+) + FAD + (S)-malate <-> H(+) + FADH2 + oxaloacetate  (intracellular)
   Genes: PSTAB_1005

12. GTP:oxaloacetate carboxy-lyase (adding GTP;phosphoenolpyruvate-forming) (MNXR55831_i), EC 4.1.1.32
   H(+) + oxaloacetate + GTP <-> CO(2) + GDP(2-) + phosphoenolpyruvate  (intracellular)
   Genes: PSTAB_0324 or PSTAB_2731

13. pyruvate:ubiquinone oxidoreductase (MNXR35807_i), EC 1.2.5.1
   H2O + pyruvate + Ubiquinone <-> CO(2) + acetate + Ubiquinol  (intracellular)
   Genes: PSTAB_2017

14. Acetaldehyde:NAD+ oxidoreductase (MNXR657_i), EC 1.17.1.4, 1.2.1.18, 1.2.1.19, 1.2.1.21, 1.2.1.22, 1.2.1.24, 1.2.1.28, 1.2.1.3, 1.2.1.31, 1.2.1.32, 1.2.1.36, 1.2.1.39, 1.2.1.41, 1.2.1.46, 1.2.1.47, 1.2.1.48, 1.2.1.5, 1.2.1.69, 1.2.1.8, 1.5.1.12
   H2O + acetaldehyde + NAD(+) <-> 2 H(+) + NADH(2-) + acetate  (intracellular)
   Genes: PSTAB_1965 or PSTAB_3643

15. ATP:acetate phosphotransferase (MNXR390_i), EC 2.7.2.1, 2.7.2.15
   acetyl phosphate(2-) + ADP <-> acetate + ATP  (intracellular)
   Genes: PSTAB_1031

16. ATP:acetate adenylyltransferase (MNXR56306_i), EC 6.2.1.1
   H(+) + acetate + ATP <-> diphosphate(3-) + acetyl AMP  (intracellular)
   Genes: PSTAB_1617

17. acetyl adenylate:CoA acetyltransferase (MNXR56276_i), EC 6.2.1.1
   H(+) + AMP + acetyl-CoA(4-) <-> CoA + acetyl AMP  (intracellular)
   Genes: PSTAB_1617

18. diphosphate:acetate phosphotransferase (MNXR8294_i), EC 2.7.2.12
   acetyl phosphate(2-) + phosphate <-> diphosphate(3-) + acetate  (intracellular)
   Genes: PSTAB_1031

19. Acetaldehyde:NADP+ oxidoreductase (MNXR658_i), EC 1.2.1.3, 1.2.1.4, 1.2.1.5
   H2O + NADP(+) + acetaldehyde <-> 2 H(+) + acetate + NADPH  (intracellular)
   Genes: PSTAB_1965 or PSTAB_3643

20. Acetate:CoA ligase (ADP-forming) (MNXR9724_i), EC 6.2.1.13
   CoA + acetate + ATP <-> acetyl-CoA(4-) + ADP + phosphate  (intracellular)
   Genes: PSTAB_1617

21. acetyl-CoA:3-methyl-2-oxobutanoate C-acetyltransferase (thioester-hydrolysing, carboxymethyl-forming) (MNXR3135_i), EC 2.3.3.13, 4.1.3.12
   H2O + acetyl-CoA(4-) + 3-methyl-2-oxobutanoate <-> H(+) + CoA + (2S)-2-isopropylmalate(2-)  (intracellular)
   Genes: PSTAB_3061 or PSTAB_3288

22. acetyl-CoA:phosphate acetyltransferase (MNXR4502_i), EC 2.3.1.8
   CoA + acetyl phosphate(2-) <-> acetyl-CoA(4-) + phosphate  (intracellular)
   Genes: PSTAB_1030

23. acetyl-CoA:glyoxylate C-acetyltransferase (thioester-hydrolysing, carboxymethyl-forming) (MNXR3388_i), EC 2.3.3.9, 4.1.3.2
   H2O + acetyl-CoA(4-) + glyoxylate <-> H(+) + CoA + (S)-malate  (intracellular)
   Genes: PSTAB_0466 or PSTAB_3856

24. (S)-malate:NAD+ oxidoreductase (decarboxylating) (MNXR3470_i), EC 1.1.1.38, 1.1.1.39, 1.1.1.40, 4.1.1.3
   NAD(+) + (S)-malate <-> NADH(2-) + CO(2) + pyruvate  (intracellular)
   Genes: PSTAB_0588

25. pyruvate:ferredoxin 2-oxidoreductase (CoA-acetylating) (MNXR56605_i), EC 1.2.7.-, 1.2.7.1
   H(+) + CO(2) + reduced ferredoxin + acetyl-CoA(4-) <-> CoA + oxidized ferredoxin + pyruvate  (intracellular)
   Genes: PSTAB_1774 or PSTAB_2899 or PSTAB_2901 or PSTAB_3803 or PSTAB_3804

26. ATP:pyruvate 2-O-phosphotransferase (MNXR4545_i), EC 2.7.1.40
   pyruvate + ATP <-> H(+) + ADP + phosphoenolpyruvate  (intracellular)
   Genes: PSTAB_1054 or PSTAB_3164 or PSTAB_3081 or PSTAB_1939

27. ATP:pyruvate,water phosphotransferase (MNXR4414_i), EC 2.7.9.2
   H2O + pyruvate + ATP <-> 2 H(+) + AMP + phosphoenolpyruvate + phosphate  (intracellular)
   Genes: PSTAB_1939 or PSTAB_1054 or PSTAB_3164

28. NTP:pyruvate O2-phosphotransferase (MNXR15015_i), EC 2.7.1.40
   pyruvate + ribonucleoside triphosphate <-> ribonucleoside diphosphate + phosphoenolpyruvate  (intracellular)
   Genes: PSTAB_1054 or PSTAB_3164 or PSTAB_1939

29. ITP:oxaloacetate carboxy-lyase (adding ITP; phosphoenolpyruvate-forming) (MNXR57656_i), EC 4.1.1.32, 4.1.1.49
   H(+) + CO(2) + phosphoenolpyruvate + IDP <-> ITP(3-) + oxaloacetate  (intracellular)
   Genes: PSTAB_0324 or PSTAB_2731

30. (R)-Lactate:NAD+ oxidoreductase (MNXR3212_i), EC 1.1.1.28
   H(+) + NADH(2-) + pyruvate <-> (R)-lactate + NAD(+)  (intracellular)
   Genes: PSTAB_0270

31. (R)-S-Lactoylglutathione hydrolase (MNXR2772_i), EC 3.1.2.6
   H(+) + (R)-lactate + glutathione <-> (R)-S-lactoylglutathionate(1-) + H2O  (intracellular)
   Genes: PSTAB_2139

32. (R)-S-Lactoylglutathione methylglyoxal-lyase (isomerizing) (MNXR3231_i), EC 4.4.1.5
   methylglyoxal + glutathione <-> (R)-S-lactoylglutathionate(1-)  (intracellular)
   Genes: PSTAB_1111

33. enzyme N6-(dihydrolipoyl)lysine:NAD+ oxidoreductase (MNXR60456_i), EC 1.8.1.4
   H(+) + NADH(2-) + Enzyme N6-(lipoyl)lysine <-> dihydrolipoylprotein + NAD(+)  (intracellular)
   Genes: PSTAB_1774 or PSTAB_1772 or PSTAB_1773 or PSTAB_2899 or PSTAB_2901 or PSTAB_3803 or PSTAB_3804

34. (R)-Lactaldehyde:NAD+ oxidoreductase (MNXR646_i), EC 1.1.1.21, 1.1.1.78, 1.1.1.79
   H(+) + NADH(2-) + methylglyoxal <-> NAD(+) + (R)-lactaldehyde  (intracellular)
   Genes: PSTAB_1495

35. Acetyl-CoA:formate C-acetyltransferase (MNXR4175_i), EC 1.97.1.4, 2.3.1.54
   CoA + pyruvate <-> acetyl-CoA(4-) + formate  (intracellular)
   Genes: PSTAB_1774 or PSTAB_2899 or PSTAB_2901 or PSTAB_3803 or PSTAB_3804

36. Acetyl-CoA:carbon-dioxide ligase (ADP-forming) (MNXR358_i), EC 6.4.1.2
   H(+) + malonyl-CoA(5-) + ADP + phosphate <-> acetyl-CoA(4-) + ATP + bicarbonate  (intracellular)
   Genes: PSTAB_1457 or PSTAB_1678 or PSTAB_3319 or PSTAB_3320

37. Succinate:ubiquinone oxidoreductase (MNXR35686_i), EC 1.3.5.1
   succinate(2-) + Ubiquinone <-> Ubiquinol + fumarate(2-)  (intracellular)
   Genes: PSTAB_1768 or PSTAB_1769 or PSTAB_1770 or PSTAB_1771

Genes: PSTAB_1965, PSTAB_3643, PSTAB_2899, PSTAB_2901, PSTAB_3803, PSTAB_3303, PSTAB_3304, PSTAB_1774, PSTAB_3804, PSTAB_1054, PSTAB_3164, PSTAB_3081, PSTAB_1939, PSTAB_1772, PSTAB_1773, PSTAB_0324, PSTAB_2731, PSTAB_1051, PSTAB_1591, PSTAB_0250, PSTAB_0251, PSTAB_1315, PSTAB_1316, PSTAB_1317, PSTAB_1811, PSTAB_2403, PSTAB_3259, PSTAB_3061, PSTAB_3288, PSTAB_1030, PSTAB_1031, PSTAB_1111, PSTAB_0270, PSTAB_2139, PSTAB_0588, PSTAB_1005, PSTAB_0466, PSTAB_3856, PSTAB_2017, PSTAB_1617, PSTAB_1457, PSTAB_1678, PSTAB_3319, PSTAB_3320, PSTAB_1495, PSTAB_1768, PSTAB_1769, PSTAB_1770, PSTAB_1771